Glyoxylate and dicarboxylate metabolism in an organism or community that the file does not name
Subsystem of allOutput (diCenzo-GC/S_meliloti_pSymA_swapping), a genome-scale metabolic model of an organism or community that the file does not name. It holds 19 reactions and 43 genes.
The model file names no subsystems; reactions are grouped by the subsystem or pathway that their identifiers have in BiGG, VMH, KEGG or MetaCyc, so a group may be only a fragment of its pathway.

- NAD + H2O + Glycolaldehyde -> NADH + 2 H+ + Glycolate in the cytosol. glycolaldehyde:NAD+ oxidoreductase (EC 1.2.1.21), encoded by unknown gene.
- NADP + Glycolate <-> NADPH + H+ + Glyoxalate in the cytosol. Glycolate:NADP+ oxidoreductase (EC 1.1.1.26, 1.1.1.79), encoded by Annotated_BL225C.CDS.10415 and (Annotated_BL225C.CDS.10501 or Annotated_BL225C.CDS.10415 or Annotated_BL225C.CDS.9434 or Annotated_BL225C.CDS.12864).
- H+ + 2 Glyoxalate -> CO2 + Tartronate semialdehyde in the cytosol. Glyoxylate carboxy-lyase (dimerizing) (EC 4.1.1.47), encoded by Annotated_BL225C.CDS.13546.
- Hydroxypyruvate <-> Tartronate semialdehyde in the cytosol. Hydroxypyruvate ketol-isomerase (EC 5.3.1.22), encoded by Annotated_BL225C.CDS.13558 or Annotated_BL225C.CDS.13547.
- NAD + Glycerate <-> NADH + H+ + Tartronate semialdehyde in the cytosol. Glycerate NAD oxidoreductase (EC 1.1.1.60), encoded by Annotated_BL225C.CDS.8761 or Annotated_BL225C.CDS.8589 or Annotated_BL225C.CDS.13559 or Annotated_BL225C.CDS.13548.
- NADP + Glycerate <-> NADPH + H+ + Tartronate semialdehyde in the cytosol. Glycerate NADP oxidoreductase (EC 1.1.1.60), encoded by Annotated_BL225C.CDS.8761 or Annotated_BL225C.CDS.8589 or Annotated_BL225C.CDS.13559 or Annotated_BL225C.CDS.13548.
- 4-Hydroxy-2-oxoglutarate <-> Pyruvate + Glyoxalate in the cytosol. 4-Hydroxy-2-oxoglutarate glyoxylate-lyase (EC 4.1.3.16, 4.1.3.42), encoded by Annotated_BL225C.CDS.9515 or Annotated_BL225C.CDS.9846.
- Isocitrate <-> Succinate + Glyoxalate in the cytosol. Isocitrate glyoxylate-lyase (EC 4.1.3.1), encoded by Annotated_BL225C.CDS.7465.
- NAD + Glycolate <-> NADH + H+ + Glyoxalate in the cytosol. Glycolate:NAD+ oxidoreductase (EC 1.1.1.26, 1.1.1.29, 1.1.99.14), encoded by Annotated_BL225C.CDS.10415 and (Annotated_BL225C.CDS.10501 or Annotated_BL225C.CDS.10415 or Annotated_BL225C.CDS.9434 or Annotated_BL225C.CDS.12864).
- O2 + Glycolate -> H2O2 + Glyoxalate in the cytosol. (S)-2-Hydroxy-acid:oxygen 2-oxidoreductase (EC 1.1.3.15), encoded by Annotated_BL225C.CDS.7535 and Annotated_BL225C.CDS.7536 and Annotated_BL225C.CDS.425.
- 2 H2O2 -> 2 H2O + O2 in the cytosol. hydrogen-peroxide:hydrogen-peroxide oxidoreductase (EC 1.11.1.21, 1.11.1.6), encoded by Annotated_BL225C.CDS.13366 or Annotated_BL225C.CDS.10912 or Annotated_BL225C.CDS.7522.
- H2O + 10-Formyltetrahydrofolate -> Tetrahydrofolate + H+ + Formate in the cytosol. 10-Formyltetrahydrofolate amidohydrolase (EC 3.5.1.10), encoded by (Annotated_BL225C.CDS.9899 or Annotated_BL225C.CDS.10340) or (Annotated_BL225C.CDS.11399).
- NAD + Formate -> NADH + CO2 in the cytosol. Formate:NAD+ oxidoreductase (EC 1.17.1.9, 1.2.1.2), encoded by Annotated_BL225C.CDS.7944 or Annotated_BL225C.CDS.10929 or Annotated_BL225C.CDS.11203 or Annotated_BL225C.CDS.9968.
- NAD + Formate -> NADH + CO2 in the cytosol. Formate:NAD+ oxidoreductase (EC 1.17.1.9, 1.2.1.2), encoded by ((Annotated_BL225C.CDS.9972 and Annotated_BL225C.CDS.9971 and Annotated_BL225C.CDS.9969 and Annotated_BL225C.CDS.9968 and Annotated_BL225C.CDS.9967) or (Annotated_BL225C.CDS.10927 and Annotated_BL225C.CDS.10928 and Annotated_BL225C.CDS.10929 and Annotated_BL225C.CDS.10930)) or ((Annotated_BL225C.CDS.10926) or (Annotated_BL225C.CDS.7063 or Annotated_BL225C.CDS.2837)).
- H2O + 2-Phosphoglycolate -> H+ + Phosphate + Glycolate in the cytosol. 2-Phosphoglycolate phosphohydrolase (EC 3.1.3.18), encoded by Annotated_BL225C.CDS.7682 or Annotated_BL225C.CDS.8742.
- NADP + (R)-3-Hydroxybutanoyl-CoA <-> NADPH + H+ + Acetoacetyl-CoA in the cytosol. 3 Hydroxybutanoyl CoA NADP oxidoreductase (EC 1.1.1.36), encoded by Annotated_BL225C.CDS.10168.
- NAD + meso-Tartrate <-> NADH + H+ + Oxaloglycolate in the cytosol. meso-Tartaric acid:NAD+ oxidoreductase (EC 1.1.1.93), encoded by Annotated_BL225C.CDS.10619 and Annotated_BL225C.CDS.10619.
- NAD + Tartrate <-> NADH + H+ + Oxaloglycolate in the cytosol. tartrate dehydrogenase (EC 1.1.1.93), encoded by Annotated_BL225C.CDS.10619 and Annotated_BL225C.CDS.10619.
- (R)-3-Hydroxybutanoyl-CoA <-> H2O + Crotonyl-CoA in the cytosol. (3R)-3-Hydroxybutanoyl-CoA hydro-lyase (EC 4.2.1.55), encoded by Annotated_BL225C.CDS.11785 or Annotated_BL225C.CDS.10205.

Genes: Annotated_BL225C.CDS.7944, Annotated_BL225C.CDS.10929, Annotated_BL225C.CDS.11203, Annotated_BL225C.CDS.9968, Annotated_BL225C.CDS.13366, Annotated_BL225C.CDS.10912, Annotated_BL225C.CDS.7522, Annotated_BL225C.CDS.13546, Annotated_BL225C.CDS.10415, Annotated_BL225C.CDS.10501, Annotated_BL225C.CDS.9434, Annotated_BL225C.CDS.12864, Annotated_BL225C.CDS.9515, Annotated_BL225C.CDS.9846, Annotated_BL225C.CDS.7535, Annotated_BL225C.CDS.7536, Annotated_BL225C.CDS.425, Annotated_BL225C.CDS.7465, Annotated_BL225C.CDS.9972, Annotated_BL225C.CDS.9971, Annotated_BL225C.CDS.9969, Annotated_BL225C.CDS.9967, Annotated_BL225C.CDS.10927, Annotated_BL225C.CDS.10928, Annotated_BL225C.CDS.10930, Annotated_BL225C.CDS.10926, Annotated_BL225C.CDS.7063, Annotated_BL225C.CDS.2837, Annotated_BL225C.CDS.9899, Annotated_BL225C.CDS.10340, Annotated_BL225C.CDS.11399, Annotated_BL225C.CDS.7682, Annotated_BL225C.CDS.8742, Annotated_BL225C.CDS.13558, Annotated_BL225C.CDS.13547, Annotated_BL225C.CDS.8761, Annotated_BL225C.CDS.8589, Annotated_BL225C.CDS.13559, Annotated_BL225C.CDS.13548, Annotated_BL225C.CDS.10168, Annotated_BL225C.CDS.10619, Annotated_BL225C.CDS.11785, Annotated_BL225C.CDS.10205